AGORA2 Clostridium botulinum C str Eklund: genome-scale metabolic model of Clostridium botulinum C str Eklund (version 2.01)
AGORA2 reconstructs the metabolism of human-associated microbes: drafts from KBase/ModelSEED refined with the DEMETER pipeline (Heinken et al. 2023, PMID 36658342).

The model has 1402 reactions, 1402 metabolites and 859 genes. Metabolites by compartment: cytosol 1247, extracellular space 155.

Subsystems (reactions, genes):
- Exchange/demand reaction: 166, 121
- Transport, extracellular: 153, 85
- Glycerophospholipid metabolism: 127, 45
- Fatty acid synthesis: 104, 8
- Nucleotide interconversion: 58, 46
- Cell wall biosynthesis: 36, 25
- Xenobiotics metabolism: 34, 20
- Vitamin B12 metabolism: 29, 19
- Glycolysis/gluconeogenesis: 24, 45
- Folate metabolism: 23, 18
- Pyrimidine synthesis: 23, 33
- Valine, leucine, and isoleucine metabolism: 20, 18
- Arginine and proline metabolism: 19, 21
- Peptide metabolism: 19, 6
- Ubiquinone and other terpenoid-quinone biosynthesis: 18, 0
- Pyruvate metabolism: 18, 32
- NAD metabolism: 18, 20
- Aminosugar metabolism: 17, 36
- Methionine and cysteine metabolism: 17, 16
- Pyrimidine catabolism: 16, 16
- Starch and sucrose metabolism: 16, 13
- Phenylalanine metabolism: 16, 18
- Pentose phosphate pathway: 16, 26
- Flavonoid, isoflavonoid, and polyphenol metabolism: 16, 10
- Fructose and mannose metabolism: 15, 25
- Glycine, serine, alanine, and threonine metabolism: 15, 27
- Terpenoid backbone biosynthesis: 15, 14
- Lysine metabolism: 14, 12
- Pentose and glucuronate interconversions: 12, 17
- Vitamin B2 metabolism: 12, 13
- Histidine metabolism: 12, 18
- CoA synthesis: 11, 16
- Butanoate metabolism: 11, 11
- Tyrosine metabolism: 11, 20
- Purine catabolism: 11, 14
- Miscellaneous: 11, 14
- Citric acid cycle: 11, 12
- Purine synthesis: 11, 12
- Thiamine metabolism: 11, 18
- Inositol phosphate metabolism: 10, 15
- Fatty acid oxidation: 10, 12
- Propanoate metabolism: 9, 16
- Vitamin B6 metabolism: 9, 8
- Tryptophan metabolism: 9, 9
- Alanine and aspartate metabolism: 9, 16
- Glutamate metabolism: 8, 14
- Urea cycle: 7, 7
- Heme synthesis: 7, 5
- Biotin metabolism: 6, 9
- Glutathione metabolism: 6, 6
- Reactions with no subsystem: 6, 11
- Glyoxylate and dicarboxylate metabolism: 6, 5
- Galactose metabolism: 6, 8
- Beta-alanine metabolism: 5, 11
- Cholesterol metabolism: 5, 6
- Nucleotide salvage pathway: 4, 7
- Phenylpropanoid biosynthesis: 4, 2
- Drug metabolism: 4, 2
- Bile acid metabolism: 4, 14
- Ascorbate and aldarate metabolism: 4, 3
- O-glycan degradation: 4, 1
- Geraniol degradation: 4, 8
- Vitamin A metabolism: 4, 5
- N-glycan degradation: 3, 1
- Others: 3, 4
- Methane metabolism: 3, 2
- Fatty acid biosynthesis: 3, 2
- Chlorocyclohexane and chlorobenzene degradation: 2, 1
- Toluene degradation: 2, 3
- Aminobenzoate degradation: 2, 2
- Steroid metabolism: 2, 3
- Tetrahydrobiopterin metabolism: 2, 2
- Atrazine degradation: 2, 4
- Nucleotide sugar metabolism: 2, 9
- Squalene and cholesterol synthesis: 2, 4
- tRNA Charging: 2, 3
- Xylene degradation: 2, 1
- Bile acid synthesis: 2, 3
- Biosynthesis of siderophore group nonribosomal peptides: 2, 3
- Histone phosphorylation: 2, 4
- Limonene and pinene degradation: 2, 2
- Naphthalene degradation: 2, 4
- ROS detoxification: 2, 5
- D-Arginine and D-ornithine metabolism: 2, 1
- Sulfur metabolism: 2, 8
- Plant polysaccharide degradation: 1, 1
- Zeatin biosynthesis: 1, 1
- C5-branched dibasic acid metabolism: 1, 1
- Benzoate degradation: 1, 1
- Nicotine degradation: 1, 1
- Nitrogen metabolism: 1, 4
- Sphingolipid metabolism: 1, 1
- Arachidonic acid metabolism: 1, 1
- N-glycan metabolism: 1, 0
- Lipopolysaccharide biosynthesis: 1, 2
- Oxalate metabolism: 1, 2
- Cyanoamino acid metabolism: 1, 2
- Oxidative phosphorylation: 1, 2
- Isoquinoline alkaloid biosynthesis: 1, 1
- Carbon fixation in photosynthetic organisms: 1, 5
- Selenoamino acid metabolism: 1, 1
- Taurine and hypotaurine metabolism: 1, 1
- Unassigned: 1, 2